Pentose phosphate pathway in Homo sapiens
Subsystem of blankName (saracardoso/Metabolic_Models), a genome-scale metabolic model of Homo sapiens. It holds 29 reactions and 29 genes.

- ribose-5-phosphate <=> ribulose-5-phosphate in the endoplasmic reticulum. MAR04351 (EC 5.3.1.6), encoded by RPIA. PMID 14690456, 14988808, 15234337, 2843500. KEGG R01056; MetaNetX MNXR104084, MNXR106809.
- ribose-1-phosphate <=> ribose-5-phosphate in the cytosol. MAR04354 (EC 5.4.2.2, 5.4.2.7), encoded by PGM1 or PGM2. PMID 14953458, 3023765, 5769188, 8050998. KEGG R01057; MetaNetX MNXR103115, MNXR106810.
- ATP + ribose-5-phosphate => AMP + H+ + PRPP in the cytosol. MAR04052 (EC 2.7.6.1), encoded by PRPS2 or PRPS1 or PRPS1L1. PMID 11101685, 7572345. KEGG R01049; MetaNetX MNXR103215, MNXR106802.
- ADP + H+ + ribose-5-phosphate <=> ATP + ribose in the cytosol. MAR04350 (EC 2.7.1.15), encoded by BABAM2 or RBKS. PMID 13295274, 17618002. KEGG R01051; MetaNetX MNXR103431, MNXR106804.
- H+ + NADH + ribose <=> NAD+ + ribitol in the cytosol. MAR04841 (EC 1.2.1.5), encoded by ALDH3B1 or ALDH3A1 or ALDH3B2 or ALDH1A3. PMID 15234337. MetaNetX MNXR105388.
- ribose-5-phosphate <=> ribulose-5-phosphate in the cytosol. MAR04352 (EC 5.3.1.6), encoded by RPIA. PMID 14690456, 14988808, 15234337, 2843500. KEGG R01056; MetaNetX MNXR104084, MNXR106809.
- 2 ribulose-5-phosphate <=> 2 D-xylulose-5-phosphate in the cytosol. Ribulose 5-Phosphate 3-Epimerase (EC 5.1.3.1), encoded by RPE. PMID 4382012, 13575411.
- D-xylulose-5-phosphate + erythrose-4-phosphate => fructose-6-phosphate + GAP in the cytosol. MAR04404 (EC 2.2.1.1), encoded by TKTL1 or TKTL2 or TKT. PMID 234468, 2495942, 2843500, 3089282, 5141430, 7115375, 7154948, 9924800. KEGG R01067; MetaNetX MNXR104869, MNXR106812. Closed in the default model.
- GAP + sedoheptulose-7-phosphate <=> erythrose-4-phosphate + fructose-6-phosphate in the cytosol. MAR04565 (EC 2.2.1.2), encoded by TALDO1. PMID 8549825. KEGG R08575; MetaNetX MNXR104715.
- 2-deoxy-D-ribose-5-phosphate <=> acetaldehyde + GAP in the cytosol. MAR04398 (EC 4.1.2.4), encoded by DERA. PMID 4989681, 9226884. KEGG R01066; MetaNetX MNXR97787.
- D-xylulose-5-phosphate => ribulose-5-phosphate in the cytosol. MAR04477 (EC 5.1.3.1), encoded by RPE or RPEL1. PMID 15234337, 234468, 2843500. KEGG R01529; MetaNetX MNXR104083. Closed in the default model.
- D-xylulose-5-phosphate + ribose-5-phosphate => GAP + sedoheptulose-7-phosphate in the cytosol. MAR04501 (EC 2.2.1.1), encoded by TKTL1 or TKTL2 or TKT. PMID 13385248, 2495942. KEGG R01641; MetaNetX MNXR104868, MNXR107105. Closed in the default model.
- ADP + H+ + sedoheptulose-1,7-bisphosphate <=> ATP + sedoheptulose-7-phosphate in the cytosol. MAR04567 (EC 2.7.1.11), encoded by PFKP or PFKL or PFKM. PMID 4084320, 4272358. KEGG R01843; MetaNetX MNXR102510, MNXR105338.
- H+ + sedoheptulose-1,7-bisphosphate + UDP <=> sedoheptulose-7-phosphate + UTP in the cytosol. MAR04568 (EC 2.7.1.11), encoded by PFKP or PFKL or PFKM. PMID 11945275. MetaNetX MNXR105339.
- 2-deoxy-D-ribose-1-phosphate <=> 2-deoxy-D-ribose-5-phosphate in the cytosol. MAR04710 (EC 5.4.2.7), encoded by PGM2 or ST20. PMID 3023765. KEGG R02749; MetaNetX MNXR103116.
- ATP + deoxyribose => 2-deoxy-D-ribose-5-phosphate + ADP + H+ in the cytosol. MAR08074 (EC 2.7.1.15), encoded by BABAM2 or RBKS. KEGG R02750; MetaNetX MNXR97787.
- NAD+ + D-Arabitol <=> H+ + L-xylulose + NADH in the cytosol. L-Arabinitol 4-Dehydrogenase (EC 3.1.1.4), no gene assigned. PMID 16435225.
- H2O + Glycyl-Phenylalanine => glycine + phenylalanine in the cytosol. Hydrolysis of Glycylphenylalanine, no gene assigned. MetaNetX MNXR100357. Closed in the default model.
- glucose-6-phosphate + NADP+ => glucono-1,5-lactone-6-phosphate + H+ + NADPH in the endoplasmic reticulum. MAR04304 (EC 1.1.1.49), encoded by G6PD. PMID 15774558, 16756494, 2753047, 4169027. KEGG R00835; MetaNetX MNXR99907.
- glucono-1,5-lactone-6-phosphate + H2O => 6-phospho-D-gluconate + H+ in the endoplasmic reticulum. MAR04623 (EC 3.1.1.31), encoded by H6PD or PGLS. PMID 3858849, 3932573, 6852020, 971315. KEGG R02035; MetaNetX MNXR102539.
- 6-phospho-D-gluconate + NADP+ => CO2 + NADPH + ribulose-5-phosphate in the endoplasmic reticulum. MAR04473 (EC 1.1.1.44), encoded by PGD. PMID 12398160, 1504088, 15558954, 16756494, 2753047, 3943305, 6212636, 7194116, 7225115, 7623792. Rhea 10117, 10116; KEGG R01528; MetaNetX MNXR100389.
- glucono-1,5-lactone-6-phosphate + H+ + NADH <=> glucose-6-phosphate + NAD+ in the endoplasmic reticulum. MAR08653 (EC 3.1.1.31), encoded by H6PD or PGLS. KEGG R10520; MetaNetX MNXR99907.
- glucono-1,5-lactone-6-phosphate + H+ + NADPH <=> glucose-6-phosphate + NADP+ in the cytosol. MAR04306 (EC 1.1.1.49), encoded by G6PD. PMID 15774558, 16756494, 2753047, 4169027. KEGG R00835; MetaNetX MNXR99907.
- 3 glucose-6-phosphate + 3 NADP+ => 3 glucono-1,5-lactone-6-phosphate + 3 H+ + 3 NADPH in the cytosol. Glucose 6-Phosphate Dehydrogenase, encoded by G6PD. PMID 4382012, 13575411.
- glucono-1,5-lactone-6-phosphate + H2O => 6-phospho-D-gluconate + H+ in the cytosol. MAR04625 (EC 3.1.1.31), encoded by H6PD or PGLS. PMID 3858849, 3932573, 6852020, 971315. KEGG R02035; MetaNetX MNXR102539.
- 6-phospho-D-gluconate + NADP+ => CO2 + NADPH + ribulose-5-phosphate in the cytosol. MAR04474 (EC 1.1.1.44), encoded by PGD. PMID 12398160, 1504088, 15558954, 16756494, 2753047, 3943305, 6212636, 7194116, 7225115, 7623792. Rhea 10117, 10116; KEGG R01528; MetaNetX MNXR100389.
- 6-phospho-D-gluconate + ADP + H+ <=> ATP + D-gluconic acid in the cytosol. MAR04476 (EC 2.3.1.57), encoded by SAT1 or SAT2. PMID 10978316. KEGG R01737; MetaNetX MNXR100390.
- 3 6-phospho-D-gluconate + 3 NADP+ => 3 CO2 + 3 NADPH + 3 ribulose-5-phosphate in the cytosol. Phosphogluconate Dehydrogenase (EC 1.1.1.44), encoded by PGD. PMID 4382012, 13575411.
- 3 glucono-1,5-lactone-6-phosphate + 3 H2O => 3 6-phospho-D-gluconate + 3 H+ in the cytosol. 6-Phosphogluconolactonase (EC 3.1.1.31), encoded by PGLS. PMID 4382012, 13575411.

Genes: PRPS2, PRPS1, PRPS1L1, G6PD, BABAM2, RBKS, RPIA, PGM1, PGM2, DERA, TKTL1, TKTL2, TKT, PGD, SAT1, SAT2, RPE, RPEL1, TALDO1, PFKP, PFKL, PFKM, H6PD, PGLS, ST20, ALDH3B1, ALDH3A1, ALDH3B2, ALDH1A3